Bordetella_SEED_model (YongNie-PKU/GSMM-models): Thiamine metabolism
Organism: an organism or community that the file does not name
7 reactions and 6 genes.
The model file names no subsystems; reactions are grouped by the subsystem or pathway that their identifiers have in BiGG, VMH, KEGG or MetaCyc, so a group may be only a fragment of its pathway.

1. ATP:4-amino-5-hydroxymethyl-2-methylpyrimidine 5-phosphotransferase, EC 2.7.1.49
   ATP + Toxopyrimidine <=> ADP + H+ + 4-Amino-5-phosphomethyl-2-methylpyrimidine  (cytosol_0)
   Genes: ASC64233.1 or ASC64152.1

2. ATP:4-amino-2-methyl-5-phosphomethylpyrimidine phosphotransferase, EC 2.7.4.7
   ATP + H+ + 4-Amino-5-phosphomethyl-2-methylpyrimidine <=> ADP + 4-Amino-2-methyl-5-diphosphomethylpyrimidine  (cytosol_0)
   Genes: ASC64152.1 or ASC64233.1

3. 2 methyl 4 amino 5 hydroxymethylpyrimidine diphosphate 4 methyl 5 2 phosphoethyl thiazole 2 methyl 4 aminopyridine 5 methenyltransferase, EC 2.5.1.3
   4-Methyl-5--2-phosphoethyl-thiazole + 4-Amino-2-methyl-5-diphosphomethylpyrimidine <=> PPi + Thiamine phosphate  (cytosol_0)
   Genes: ASC64153.1

4. ATP:thiamin-phosphate phosphotransferase, EC 2.7.4.16
   ATP + H+ + Thiamine phosphate <=> ADP + TPP  (cytosol_0)
   Genes: ASC65633.1

5. 1-Deoxy-D-xylulose-5-phosphate pyruvate-lyase (carboxylating), EC 2.2.1.7
   Pyruvate + H+ + Glyceraldehyde3-phosphate => CO2 + 1-deoxy-D-xylulose5-phosphate  (cytosol_0)
   Genes: ASC63057.1

6. ATP:4-methyl-5-(2-hydroxyethyl)-thiazole 2-phosphotransferase, EC 2.7.1.50
   ATP + 4-Methyl-5--2-hydroxyethyl-thiazole <=> ADP + H+ + 4-Methyl-5--2-phosphoethyl-thiazole  (cytosol_0)
   Genes: ASC68955.1

7. ATP thiamine diphosphotransferase, EC 2.7.6.2
   Thiamin + ATP => H+ + AMP + TPP  (cytosol_0)
   Genes: unknown gene